Glycerophospholipid metabolism in Escherichia coli str. K-12 substr. MDS42
Subsystem of Path2Models BMID000000142390, a genome-scale metabolic model of Escherichia coli str. K-12 substr. MDS42. It holds 30 reactions and 27 genes.
The model assigns no subsystems; reactions are grouped by the KEGG pathway of their KEGG reaction, so a group may be only a fragment of its pathway. Arrows are two-way because the pipeline did not curate directions.

1. CDP-diacylglycerol:L-serine 3-phosphatidyltransferase, EC 2.7.8.8
   H(+) + CMP + 3-sn-phosphatidyl-L-serine <-> a CDP-diacylglycerol + L-serine  (intracellular)
   Genes: ECMDS42_2130

2. CTP:phosphatidate cytidyltransferase, EC 2.7.7.41
   H(+) + diphosphate(3-) + a CDP-diacylglycerol <-> H(+) + a 1,2-diacylglycerol-3-phosphate + CTP(3-)  (intracellular)
   Genes: ECMDS42_0162

3. acyl-CoA:1-acyl-sn-glycerol-3-phosphate 2-O-acyltransferase, EC 2.3.1.51
   a 1,2-diacylglycerol-3-phosphate + CoA <-> 1-acyl-sn-glycerol 3-phosphate + acyl-CoA  (intracellular)
   Genes: ECMDS42_2493

4. acyl-CoA:sn-glycerol-3-phosphate 1-O-acyltransferase, EC 2.3.1.15
   CoA + 1-acyl-sn-glycerol 3-phosphate <-> acyl-CoA + sn-glycerol 3-phosphate(2-)  (intracellular)
   Genes: ECMDS42_0911 or ECMDS42_2528 or ECMDS42_3479

5. sn-Glycero-3-phosphoethanolamine glycerophosphohydrolase, EC 3.1.4.2, 3.1.4.46
   H2O + sn-glycero-3-phosphoethanolamine zwitterion <-> H(+) + ethanolamine + sn-glycerol 3-phosphate(2-)  (intracellular)
   Genes: ECMDS42_1808 or ECMDS42_2888

6. ethanolamine ammonia-lyase (acetaldehyde-forming), EC 4.3.1.7
   NH4(+) + acetaldehyde <-> ethanolamine  (intracellular)
   Genes: ECMDS42_1991 or ECMDS42_1992 or ECMDS42_1993

7. L-1-phosphatidylethanolamine:L-serine phosphatidyltransferase, EC 2.7.8.29
   ethanolamine + 3-sn-phosphatidyl-L-serine <-> sn-glycero-3-phosphoethanolamine zwitterion + L-serine  (intracellular)
   Genes: ECMDS42_3602

8. Phosphatidylethanolamine 2-acylhydrolase, EC 3.1.1.4
   H2O + sn-glycero-3-phosphoethanolamine zwitterion <-> H(+) + fatty acid anion + 1-acyl-sn-glycero-3-phosphoethanolamine  (intracellular)
   Genes: ECMDS42_3261

9. Phosphatidylcholine 1-acylhydrolase, EC 3.1.1.32
   H(+) + 2-acylglycerophosphocholine + fatty acid anion <-> H(+) + a 1,2-diacyl-sn-glycero-3-phosphocholine + H2O  (intracellular)
   Genes: ECMDS42_3261

10. Phosphatidylcholine 2-acylhydrolase, EC 3.1.1.4
   H(+) + fatty acid anion + 1-acylglycerophosphocholine <-> H(+) + a 1,2-diacyl-sn-glycero-3-phosphocholine + H2O  (intracellular)
   Genes: ECMDS42_3261

11. Phosphatidylserine 1-acylhydrolase, EC 3.1.1.32
   H2O + 3-sn-phosphatidyl-L-serine <-> 2-acyl-sn-glycero-3-phosphoserine + fatty acid anion  (intracellular)
   Genes: ECMDS42_3261

12. Phosphatidylethanolamine 1-acylhydrolase, EC 3.1.1.32
   H2O + sn-glycero-3-phosphoethanolamine zwitterion <-> H(+) + fatty acid anion + 2-acyl-sn-glycero-3-phosphoethanolamine  (intracellular)
   Genes: ECMDS42_3261

13. 1-Acyl-sn-glycero-3-phosphoethanolamine aldehydohydrolase, EC 3.1.1.5
   H2O + 1-acyl-sn-glycero-3-phosphoethanolamine <-> H(+) + sn-glycero-3-phosphoethanolamine zwitterion + fatty acid anion  (intracellular)
   Genes: ECMDS42_3265

14. L-2-Lysophosphatidylethanolamine aldehydohydrolase, EC 3.1.1.5
   H2O + 2-acyl-sn-glycero-3-phosphoethanolamine <-> sn-glycero-3-phosphoethanolamine zwitterion + fatty acid anion  (intracellular)
   Genes: ECMDS42_3265

15. R02744, EC 3.1.1.5
   H2O + 2-acylglycerophosphocholine <-> H(+) + L-alpha-glycerophosphocholine + fatty acid anion  (intracellular)
   Genes: ECMDS42_3265

16. 1-Acyl-sn-glycero-3-phosphocholine acylhydrolase, EC 3.1.1.4, 3.1.1.5
   H2O + 1-acylglycerophosphocholine <-> L-alpha-glycerophosphocholine + fatty acid anion  (intracellular)
   Genes: ECMDS42_3265

17. sn-Glycero-3-phosphocholine glycerophosphohydrolase, EC 3.1.4.2, 3.1.4.46
   H2O + L-alpha-glycerophosphocholine <-> H(+) + sn-glycerol 3-phosphate(2-) + choline  (intracellular)
   Genes: ECMDS42_1808 or ECMDS42_2888

18. sn-Glycerol-3-phosphate:NAD+ 2-oxidoreductase, EC 1.1.1.261, 1.1.1.8, 1.1.1.94
   H(+) + NADH(2-) + glycerone phosphate <-> sn-glycerol 3-phosphate(2-) + NAD(+)  (intracellular)
   Genes: ECMDS42_3042

19. sn-Glycerol-3-phosphate:NADP+ 2-oxidoreductase, EC 1.1.1.261, 1.1.1.94
   H(+) + NADPH + glycerone phosphate <-> NADP(+) + sn-glycerol 3-phosphate(2-)  (intracellular)
   Genes: ECMDS42_3042

20. sn-Glycerol-3-phosphate:(acceptor) 2-oxidoreductase, EC 1.1.5.3, 1.1.99.5
   H(+) + sn-glycerol 3-phosphate(2-) + FAD <-> H(+) + FADH2 + glycerone phosphate  (intracellular)
   Genes: ECMDS42_1810 or ECMDS42_1811 or ECMDS42_1812 or ECMDS42_2871

21. Phosphatidylglycerophosphate phosphohydrolase, EC 3.1.3.27
   H2O + 3-(3-sn-phosphatidyl)-sn-glycerol 1-phosphate <-> sn-glycerol 3-phosphate(2-) + phosphate  (intracellular)
   Genes: ECMDS42_0317 or ECMDS42_1076

22. CDP-diacylglycerol:sn-glycerol-3-phosphate 3-phosphatidyltransferase, EC 2.7.8.5
   H(+) + CMP + 3-(3-sn-phosphatidyl)-sn-glycerol 1-phosphate <-> a CDP-diacylglycerol + sn-glycerol 3-phosphate(2-)  (intracellular)
   Genes: ECMDS42_1572

23. CDP-diacylglycerol phosphatidylhydrolase, EC 3.6.1.26
   H2O + a CDP-diacylglycerol <-> 2 H(+) + a 1,2-diacylglycerol-3-phosphate + CMP  (intracellular)
   Genes: ECMDS42_3356

24. ATP:1,2-diacylglycerol 3-phosphotransferase, EC 2.7.1.107
   H(+) + a 1,2-diacylglycerol-3-phosphate + ADP <-> ATP + 1,2-diacyl-sn-glycerol  (intracellular)
   Genes: ECMDS42_3480

25. 1,2-diacyl-sn-glycerol 3-phosphate phosphohydrolase, EC 3.1.3.4, 3.1.3.81
   1,2-diacyl-sn-glycerol + phosphate <-> a 1,2-diacylglycerol-3-phosphate + H2O  (intracellular)
   Genes: ECMDS42_3480

26. CTP:1,2-diacyl-sn-glycerol 3-phosphotransferase, EC 2.7.1.174
   H(+) + a 1,2-diacylglycerol-3-phosphate + CDP <-> 1,2-diacyl-sn-glycerol + CTP(3-)  (intracellular)
   Genes: ECMDS42_3480

27. CDP-diacylglycerol:phosphatidylglycerol 3-phosphatidyltransferase, EC 2.7.8.-, 2.7.8.5
   H(+) + CMP + a cardiolipin <-> a CDP-diacylglycerol + sn-glycerol 3-phosphate(2-)  (intracellular)
   Genes: ECMDS42_0639 or ECMDS42_1044

28. R07390, EC 2.7.8.-
   alditol + a cardiolipin <-> 2 sn-glycerol 3-phosphate(2-)  (intracellular)
   Genes: ECMDS42_0639 or ECMDS42_1044

29. Phsophatidyl-L-serine carboxy-lyase, EC 4.1.1.65
   H(+) + 3-sn-phosphatidyl-L-serine <-> CO(2) + sn-glycero-3-phosphoethanolamine zwitterion  (intracellular)
   Genes: ECMDS42_3602

30. 2-Acyl-sn-glycero-3-phosphoethanolamine O-acyltransferase, EC 2.3.1.40
   2-acyl-sn-glycero-3-phosphoethanolamine + acyl-[acyl-carrier protein] <-> sn-glycero-3-phosphoethanolamine zwitterion + holo-[acyl-carrier protein]  (intracellular)
   Genes: ECMDS42_2342

Genes: ECMDS42_2130, ECMDS42_2493, ECMDS42_0911, ECMDS42_2528, ECMDS42_3479, ECMDS42_3480, ECMDS42_3261, ECMDS42_1808, ECMDS42_2888, ECMDS42_3042, ECMDS42_1810, ECMDS42_1811, ECMDS42_1812, ECMDS42_2871, ECMDS42_1991, ECMDS42_1992, ECMDS42_1993, ECMDS42_0317, ECMDS42_1076, ECMDS42_3265, ECMDS42_0162, ECMDS42_3602, ECMDS42_2342, ECMDS42_3356, ECMDS42_1572, ECMDS42_0639, ECMDS42_1044